Fatty acid oxidation in Escherichia coli KTE159
Subsystem of AGORA2 Escherichia coli KTE159, a genome-scale metabolic model of Escherichia coli KTE159, version 2.01. It holds 10 reactions and 8 genes.

1. acetyl-CoA C-acyltransferase (butanoyl-CoA) (r), EC 2.3.1.16
   Acetyl-CoA + Butanoyl-CoA <-> 3-Oxohexanoyl-CoA + CoA  (cytosol)
   Genes: (A31E_RS10830 or A31E_RS03230 or A31E_RS11390) or (A31E_RS03230 or A31E_RS08890 or A31E_RS11390 or A31E_RS10830)

2. acetyl-CoA C-acyltransferase (hexanoyl-CoA) (r), EC 2.3.1.16
   Acetyl-CoA + Hexanoyl-CoA (n-C6:0CoA) <-> 3-Oxooctanoyl-CoA + CoA  (cytosol)
   Genes: A31E_RS11390 or A31E_RS03230 or A31E_RS10830

3. acetyl-CoA C-acyltransferase (octanoyl-CoA) (r), EC 2.3.1.16
   Acetyl-CoA + Octanoyl-CoA (n-C8:0CoA) <-> 3-Oxodecanoyl-CoA + CoA  (cytosol)
   Genes: A31E_RS11390 or A31E_RS03230 or A31E_RS10830

4. acetyl-CoA C-acyltransferase (decanoyl-CoA) (r), EC 2.3.1.16
   Acetyl-CoA + Decanoyl-CoA (n-C10:0CoA) <-> 3-Oxododecanoyl-CoA + CoA  (cytosol)
   Genes: A31E_RS11390 or A31E_RS03230 or A31E_RS10830

5. acetyl-CoA C-acyltransferase (dodecanoyl-CoA) (r), EC 2.3.1.16
   Acetyl-CoA + Dodecanoyl-CoA (n-C12:0CoA) <-> 3-Oxotetradecanoyl-CoA + CoA  (cytosol)
   Genes: A31E_RS03230 or A31E_RS11390 or A31E_RS10830

6. acetyl-CoA C-acyltransferase (tetradecanoyl-CoA) (r), EC 2.3.1.16
   Acetyl-CoA + Tetradecanoyl-CoA (n-C14:0CoA) <-> 3-oxopalmitoyl-CoA(4-) + CoA  (cytosol)
   Genes: A31E_RS10830 or A31E_RS03230 or A31E_RS11390

7. Acetyl Coenzyme A Acp Transacylase, EC 2.3.1.38
   acyl carrier protein + Acetyl-CoA <-> Acetyl-ACP + CoA  (cytosol)
   Genes: A31E_RS17025 and A31E_RS17005

8. Butyrobetainyl-CoA conversion to crotonobetainyl-CoA
   gamma-butyrobetainyl-CoA + NAD+ <-> crotonobetainyl-CoA + H+ + NADH  (cytosol)

9. crotonobetainyl-CoA: carnitine CoA transferase, EC 2.8.3.21
   L-Carnitine + crotonobetainyl-CoA <-> L-Carnitinyl-CoA + crotonobetaine  (cytosol)
   Genes: A31E_RS00850

10. Malonyl Coenzyme A-Acp Transacylase, EC 2.3.1.85
   acyl carrier protein + Malonyl-CoA <-> CoA + Malonyl-[acyl-carrier protein]  (cytosol)
   Genes: A31E_RS17020

Genes: A31E_RS10830, A31E_RS03230, A31E_RS11390, A31E_RS08890, A31E_RS17025, A31E_RS17005, A31E_RS00850, A31E_RS17020